Cardiolipin Biosynthesis CL(14:0/14:0/22:5(4Z,7Z,10Z,13Z,16Z)/16:0) (SMP0273484)

Organism: Mus musculus
Category: Metabolite Pathway / Metabolic

Summary:
Cardiolipin (CL) is an important component of the inner mitochondrial membrane where it constitutes about 20% of the total lipid composition. It is essential for the optimal function of numerous enzymes that are involved in mitochondrial energy metabolism (Wikipedia). Cardiolipin biosynthesis occurs mainly in the mitochondria, but there also exists an alternative synthesis route for CDP-diacylglycerol that takes place in the endoplasmic reticulum. This second route may supplement this pathway. All membrane-localized enzymes are coloured dark green in the image. First, dihydroxyacetone phosphate (or glycerone phosphate) from glycolysis is used by the cytosolic enzyme glycerol-3-phosphate dehydrogenase [NAD(+)] to synthesize sn-glycerol 3-phosphate. Second, the mitochondrial outer membrane enzyme glycerol-3-phosphate acyltransferase esterifies an acyl-group to the sn-1 position of sn-glycerol 3-phosphate to form 1-acyl-sn-glycerol 3-phosphate (lysophosphatidic acid or LPA). Third, the enzyme 1-acyl-sn-glycerol-3-phosphate acyltransferase converts LPA into phosphatidic acid (PA or 1,2-diacyl-sn-glycerol 3-phosphate) by esterifying an acyl-group to the sn-2 position of the glycerol backbone. PA is then transferred to the inner mitochondrial membrane to continue cardiolipin synthesis. Fourth, magnesium-dependent phosphatidate cytidylyltransferase catalyzes the conversion of PA into CDP-diacylglycerol. Fifth, CDP-diacylglycerol--glycerol-3-phosphate 3-phosphatidyltransferase synthesizes phosphatidylglycerophosphate (PGP). Sixth, phosphatidylglycerophosphatase and protein-tyrosine phosphatase dephosphorylates PGP to form phosphatidylglycerol (PG). Last, cardiolipin synthase catalyzes the synthesis of cardiolipin by transferring a phosphatidyl group from a second CDP-diacylglycerol to PG. It requires a divalent metal cation cofactor.

References:
PMID 3027100, PMID 3755721, PMID 3015943, PMID 1721057, PMID 16682971, PMID 16141072